One subsystem of LPlantarum (Anna-cell/mimeco), a genome-scale metabolic model of an organism or community that the file does not name: 15 reactions and 1 gene.

1. cellobiose glucohydrolase, EC 3.2.1.21
   H2O + CELB -> 2 beta-D-Glucose  (cytosol)
   Genes: WP_003641574.1

2. cellobiose glucohydrolase, EC 3.2.1.21
   H2O + CELB -> 2 D-Glucose  (cytosol)
   Genes: WP_003641574.1

3. beta-glucosidase (methyl-alpha-D-glucoside), EC 3.2.1.21
   H2O + alpha-Methyl-D-glucoside <-> D-Glucose + Methanol  (cytosol)
   Genes: WP_003641574.1

4. beta-glucosidase, EC 3.2.1.21
   H2O + beta-Methylglucoside <-> D-Glucose + Methanol  (cytosol)
   Genes: WP_003641574.1

5. beta-D-Glucosyl-2-coumarinate glucohydrolase, EC 3.2.1.21
   H2O + beta-D-Glucosyl-2-coumarinate -> D-Glucose + 2-Coumarinate  (cytosol)
   Genes: WP_003641574.1

6. D-Glucoside glucohydrolase, EC 3.2.1.21
   H2O + D-Glucoside -> D-Glucose + ROH  (cytosol)
   Genes: WP_003641574.1

7. Cyanoglycoside glucohydrolase, EC 3.2.1.21
   H2O + Cyanoglycoside -> D-Glucose + Cyanohydrin  (cytosol)
   Genes: WP_003641574.1

8. cellobiose glucohydrolase, EC 3.2.1.21
   H2O + beta-Cellobiose -> 2 beta-D-Glucose  (cytosol)
   Genes: WP_003641574.1

9. cellobiose glucohydrolase, EC 3.2.1.21
   H2O + alpha-Cellobiose -> 2 ALPHA-D-GLUCOSE  (cytosol)
   Genes: WP_003641574.1

10. Cyanoglycoside glucohydrolase, EC 3.2.1.21
   H2O + Cyanoglycoside -> beta-D-Glucose + Cyanohydrin  (cytosol)
   Genes: WP_003641574.1

11. Cyanoglycoside glucohydrolase, EC 3.2.1.21
   H2O + Cyanoglycoside -> Cyanohydrin + ALPHA-D-GLUCOSE  (cytosol)
   Genes: WP_003641574.1

12. beta-D-Glucosyl-2-coumarinate glucohydrolase, EC 3.2.1.21
   H2O + beta-D-Glucosyl-2-coumarinate -> beta-D-Glucose + 2-Coumarinate  (cytosol)
   Genes: WP_003641574.1

13. beta-D-Glucosyl-2-coumarinate glucohydrolase, EC 3.2.1.21
   H2O + beta-D-Glucosyl-2-coumarinate -> 2-Coumarinate + ALPHA-D-GLUCOSE  (cytosol)
   Genes: WP_003641574.1

14. 1,4-beta-D-Glucan glucohydrolase, EC 3.2.1.21
   H2O + Cellulose -> beta-D-Glucose  (cytosol)
   Genes: WP_003641574.1

15. Extracellular cellulose degradation, EC 3.2.1.21
   499 H2O + Cellulose-e0 -> 500 D-Glucose  (extracellular space)
   Genes: WP_003641574.1

Subsystem: linamarin degradation